The Consensus Genome-Scale Metabolic Model of Yeast (SystemsBioinformatics/pub-data): Ubiquinone and other terpenoid-quinone biosynthesis
Organism: Saccharomyces cerevisiae S288C
10 reactions and 11 genes.

reaction | equation | compartment | EC | gene rule | PMID
2-hexaprenyl-6-methoxyphenol monooxygenase | 2-hexaprenyl-6-methoxyphenol + oxygen → 2-hexaprenyl-6-methoxy-1,4-benzoquinone + H2O | mitochondrion | 1.14.13.-, 2.1.1.114, 2.1.1.201, 2.1.1.64, 2.7.-.- | COQ4 [YDR204W] and COQ8 [YGL119W] and COQ6 [YGR255C] and COQ9 [YLR201C] and COQ5 [YML110C] and COQ3 [YOL096C] and CAT5 [YOR125C] | -
2-hexaprenyl-6-methoxy-1,4-benzoquinone methyltransferase | 2-hexaprenyl-6-methoxy-1,4-benzoquinone + S-adenosyl-L-methionine → 2-hexaprenyl-6-methoxy-3-methyl-1,4-benzoquinone + H+ + S-adenosyl-L-homocysteine | mitochondrion | 1.14.13.-, 2.1.1.114, 2.1.1.201, 2.1.1.64, 2.7.-.- | COQ4 [YDR204W] and COQ8 [YGL119W] and COQ6 [YGR255C] and COQ9 [YLR201C] and COQ5 [YML110C] and COQ3 [YOL096C] and CAT5 [YOR125C] | -
quinone oxidoreductase | 2-hexaprenyl-6-methoxy-3-methyl-1,4-benzoquinone + H+ + NADH + oxygen → 2-hexaprenyl-5-hydroxy-6-methoxy-3-methyl-1,4-benzoquinone + H2O + NAD | mitochondrion | 1.14.13.-, 2.1.1.114, 2.1.1.201, 2.1.1.64, 2.7.-.- | COQ4 [YDR204W] and COQ8 [YGL119W] and COQ6 [YGR255C] and COQ9 [YLR201C] and COQ5 [YML110C] and COQ3 [YOL096C] and CAT5 [YOR125C] | -
hexaprenyldihydroxybenzoate methyltransferase | 2-hexaprenyl-5-hydroxy-6-methoxy-3-methyl-1,4-benzoquinone + H+ + S-adenosyl-L-methionine → S-adenosyl-L-homocysteine + ubiquinol-6 | mitochondrion | 1.14.13.-, 2.1.1.114, 2.1.1.201, 2.1.1.64, 2.7.-.- | COQ4 [YDR204W] and COQ8 [YGL119W] and COQ6 [YGR255C] and COQ9 [YLR201C] and COQ5 [YML110C] and COQ3 [YOL096C] and CAT5 [YOR125C] | -
hydroxybenzoate octaprenyltransferase | 4-hydroxybenzoate + hexaprenyl diphosphate → 3-hexaprenyl-4-hydroxybenzoic acid + diphosphate | mitochondrion | 2.5.1.39 | COQ2 [YNR041C] | -
S-adenosyl-L-methionine:3-hexaprenyl-4,5-dihydroxylate O-methyltransferase | 3-hexaprenyl-4,5-dihydroxybenzoic acid + S-adenosyl-L-methionine → 3-hexaprenyl-4-hydroxy-5-methoxybenzoic acid + H+ + S-adenosyl-L-homocysteine | mitochondrion | 1.14.13.-, 2.1.1.114, 2.1.1.201, 2.1.1.64, 2.7.-.- | COQ4 [YDR204W] and COQ8 [YGL119W] and COQ6 [YGR255C] and COQ9 [YLR201C] and COQ5 [YML110C] and COQ3 [YOL096C] and CAT5 [YOR125C] | -
2-aminoadipate transaminase | 2-oxoadipic acid + L-glutamate ⇌ 2-oxoglutarate + L-2-aminoadipate | cytoplasm | 2.6.1.39, 2.6.1.57, 2.6.1.7 | YER152C or ARO8 [YGL202W] or BNA3 [YJL060W] | -
phenylalanine transaminase | 2-oxoglutarate + L-phenylalanine ⇌ keto-phenylpyruvate + L-glutamate | cytoplasm | 2.6.1.39, 2.6.1.57 | ARO8 [YGL202W] | -
tyrosine transaminase | 3-(4-hydroxyphenyl)pyruvate + L-glutamate ⇌ 2-oxoglutarate + L-tyrosine | cytoplasm | 2.6.1.39, 2.6.1.57 | ARO8 [YGL202W] | -
tryptophan transaminase | 2-oxoglutarate + L-tryptophan → indole-3-pyruvate + L-glutamate | cytoplasm | 2.6.1.39, 2.6.1.57 | ARO8 [YGL202W] | -

Genes: YER152C, ARO8, BNA3, COQ4, COQ8, COQ6, COQ9, COQ5, COQ3, CAT5, COQ2